Cardiolipin Biosynthesis CL(13:0/16:0/i-17:0/a-25:0) (SMP0269557)

Organism: Mus musculus
Category: Metabolite Pathway / Metabolic

Description
Cardiolipin (CL) is an important component of the inner mitochondrial membrane where it constitutes about 20% of the total lipid composition. It is essential for the optimal function of numerous enzymes that are involved in mitochondrial energy metabolism (Wikipedia). Cardiolipin biosynthesis occurs mainly in the mitochondria, but there also exists an alternative synthesis route for CDP-diacylglycerol that takes place in the endoplasmic reticulum. This second route may supplement this pathway. All membrane-localized enzymes are coloured dark green in the image. First, dihydroxyacetone phosphate (or glycerone phosphate) from glycolysis is used by the cytosolic enzyme glycerol-3-phosphate dehydrogenase [NAD(+)] to synthesize sn-glycerol 3-phosphate. Second, the mitochondrial outer membrane enzyme glycerol-3-phosphate acyltransferase esterifies an acyl-group to the sn-1 position of sn-glycerol 3-phosphate to form 1-acyl-sn-glycerol 3-phosphate (lysophosphatidic acid or LPA). Third, the enzyme 1-acyl-sn-glycerol-3-phosphate acyltransferase converts LPA into phosphatidic acid (PA or 1,2-diacyl-sn-glycerol 3-phosphate) by esterifying an acyl-group to the sn-2 position of the glycerol backbone. PA is then transferred to the inner mitochondrial membrane to continue cardiolipin synthesis. Fourth, magnesium-dependent phosphatidate cytidylyltransferase catalyzes the conversion of PA into CDP-diacylglycerol. Fifth, CDP-diacylglycerol--glycerol-3-phosphate 3-phosphatidyltransferase synthesizes phosphatidylglycerophosphate (PGP). Sixth, phosphatidylglycerophosphatase and protein-tyrosine phosphatase dephosphorylates PGP to form phosphatidylglycerol (PG). Last, cardiolipin synthase catalyzes the synthesis of cardiolipin by transferring a phosphatidyl group from a second CDP-diacylglycerol to PG. It requires a divalent metal cation cofactor.

References
PMID 3027100, PMID 3755721, PMID 3015943, PMID 1721057, PMID 16682971, PMID 16141072